AGORA2 Salmonella enterica subsp enterica serovar Paratyphi A str JX05 19: Tetrahydrobiopterin metabolism
Organism: Salmonella enterica subsp enterica serovar Paratyphi A str JX05 19
3 reactions and 2 genes.

reaction | equation | compartment | EC | gene rule | PMID
6, 7-Dihydropteridine Reductase | 6,7-dihydrobiopterin + H+ + NADH => NAD+ + 5,6,7,8-tetrahydrobiopterin | cytosol | 1.5.1.34 | JXSPA_RS16595 | -
GTP Cyclohydrolase I | GTP + H2O => 7,8-dihydroneopterin 3-triphosphate(4-) + Formate + H+ | cytosol | 3.5.4.16 | 1072570.3.632_1.peg | -
NADPH:6, 7-Dihydropteridine Oxidoreductase Ec:1.5.1.34 | 6,7-dihydrobiopterin + H+ + NADPH => NADP+ + 5,6,7,8-tetrahydrobiopterin | cytosol | - | JXSPA_RS16595 | -